Pyruvate metabolism in an organism or community that the file does not name
Subsystem of lane122s000545_shovill (franciscozorrilla/soil_auxo), a genome-scale metabolic model of an organism or community that the file does not name. It holds 7 reactions and 8 genes.
The model file names no subsystems; reactions are grouped by the subsystem or pathway that their identifiers have in BiGG, VMH, KEGG or MetaCyc, so a group may be only a fragment of its pathway.

reaction | equation | compartment | EC | gene rule | PMID
ACALD: Acetaldehyde dehydrogenase (acetylating) | Acetaldehyde + CoA + NAD+ ⇌ Acetyl-CoA + H+ + NADH | cytosol | 1.2.1.10 | contig00002_42 | -
PTAr: Phosphotransacetylase | Acetyl-CoA + Phosphate ⇌ Acetyl phosphate + CoA | cytosol | 2.3.1.8 | contig00002_691 | -
ACKr: Acetate kinase | Acetate + ATP ⇌ Acetyl phosphate + ADP | cytosol | 2.7.2.1, 2.7.2.15 | contig00001_150 | -
ACS: Acetyl-CoA synthetase | Acetate + ATP + CoA → Acetyl-CoA + AMP + Diphosphate | cytosol | 6.2.1.1 | contig00001_128 | -
ALCD2ir: Alcohol dehydrogenase  reverse rxn  acetaldehyde   ethanol | Acetaldehyde + H+ + NADH ⇌ Ethanol + NAD+ | cytosol | 1.1.1.1, 1.1.1.71 | contig00001_586 | -
NAabcO: Sodium transport out via ABC system | ATP [cytosol] + H2O [cytosol] + Sodium [cytosol] → ADP [cytosol] + H+ [cytosol] + Sodium [extracellular space] + Phosphate [cytosol] | several | 3.6.3.15, 3.6.3.7 | contig00004_108 and contig00004_109 | -
PFOR: Pyruvate flavodoxin oxidoreductase | CoA + Flavodoxin (oxidized) - obsolete + H+ + Pyruvate → Acetyl-CoA + CO2 + Flavodoxin (reduced) - obsolete | cytosol | 1.2.7.-, 1.2.7.1 | contig00003_556 | -